One subsystem of Path2Models BMID000000141913, a genome-scale metabolic model of Leuconostoc mesenteroides subsp. mesenteroides (strain ATCC 8293 / NCDO 523): 6 reactions and 6 genes.
The model assigns no subsystems; reactions are grouped by the KEGG pathway of their KEGG reaction, so a group may be only a fragment of its pathway. Arrows are two-way because the pipeline did not curate directions.

1. UDP-N-acetylmuramoyl-L-alanine:D-glutamate ligase(ADP-forming), EC 6.3.2.9
   H(+) + ADP + phosphate + UDP-N-acetylmuramoyl-L-alanyl-D-glutamate(4-) <=> UDP-N-acetylmuramoyl-L-alaninate(3-) + ATP + D-glutamate  (intracellular)
   Genes: murD

2. glutamate racemase, EC 5.1.1.3
   L-glutamate <=> D-glutamate  (intracellular)
   Genes: racE

3. UDP-N-acetylmuramate:L-alanine ligase (ADP-forming), EC 6.3.2.8
   H(+) + UDP-N-acetylmuramoyl-L-alaninate(3-) + ADP + phosphate <=> ATP + L-alanine zwitterion + UDP-N-acetyl-alpha-D-muramate  (intracellular)
   Genes: murC

4. L-Glutamine amidohydrolase, EC 1.4.1.13, 1.4.7.1, 3.5.1.2, 3.5.1.38, 4.3.3.6, 6.3.5.4, 6.3.5.5
   H2O + L-glutamine zwitterion <=> NH4(+) + L-glutamate  (intracellular)
   Genes: glnA

5. L-glutamate:NAD+ oxidoreductase (deaminating), EC 1.4.1.2, 1.4.1.3, 1.4.1.4
   H2O + NAD(+) + L-glutamate <=> H(+) + NADH(2-) + NH4(+) + 2-oxoglutarate  (intracellular)
   Genes: gltB or LEUM_RS03990

6. L-Glutamate:NADP+ oxidoreductase (deaminating), EC 1.4.1.13, 1.4.1.2, 1.4.1.3, 1.4.1.4
   H2O + NADP(+) + L-glutamate <=> H(+) + NH4(+) + 2-oxoglutarate + NADPH  (intracellular)
   Genes: gltB or LEUM_RS03990

Genes: murC, murD, racE, glnA, gltB, LEUM_RS03990

Subsystem: D-Glutamine and D-glutamate metabolism